One subsystem of Roseibacterium-elongatum (paromita98/RECONSTRUCTION-OF-GENOME-SCALE-METABOLIC-MODEL), a genome-scale metabolic model of Roseicyclus elongatus: 15 reactions and 7 genes.

reaction | equation | compartment | EC | gene rule | PMID
ATP:alpha-D-glucose-1-phosphate adenylyltransferase | ATP + Glucose-1-phosphate ⇌ PPi + ADPglucose | cytosol | 2.7.7.27 | NZ_CP004372_1_2124468_2125691 | -
glycogen synthase (ADPGlc) | ADPglucose + glycogen(n-1) → ADP + Glycogen | cytosol | 2.4.1.21 | NZ_CP004372_1_2125712_2127124 | -
1,4-alpha-glucan branching enzyme | Amylose ⇌ Glycogen | cytosol | 2.4.1.18 | NZ_CP004372_1_2135452_2133674 | -
alpha-D-Glucose 1-phosphate 1,6-phosphomutase | Glucose-1-phosphate ⇌ D-glucose-6-phosphate | cytosol | 5.4.2.2, 2.7.5.1 | NZ_CP004372_1_2192197_2190839 | -
D-glucose-6-phosphate aldose-ketose-isomerase | D-glucose-6-phosphate ⇌ D-fructose-6-phosphate | cytosol | 5.3.1.9 | NZ_CP004372_1_2918355_2916823 | -
beta-D-Glucose 6-phosphate ketol-isomerase | beta-D-Glucose 6-phosphate ⇌ D-fructose-6-phosphate | cytosol | 5.3.1.9 | NZ_CP004372_1_2918355_2916823 | -
alpha-D-Glucose 6-phosphate ketol-isomerase | D-glucose-6-phosphate ⇌ beta-D-Glucose 6-phosphate | cytosol | 5.3.1.9 | NZ_CP004372_1_2918355_2916823 | -
alpha-D-glucose 1,6-phosphomutase | Glucose-1-phosphate ⇌ beta-D-Glucose 6-phosphate | cytosol | 5.4.2.2, 2.7.5.1 | NZ_CP004372_1_2192197_2190839 | -
D-Ribose 1,5-phosphomutase | Ribose 1-phosphate ⇌ ribose-5-phosphate | cytosol | 5.4.2.2, 2.7.5.1 | NZ_CP004372_1_2192197_2190839 or NZ_CP004372_1_3513180_3512005 | -
alpha-D-Hexose 1-phosphate 1,6-phosphomutase | alpha-D-Hexose 1-phosphate ⇌ alpha-D-Hexose 6-phosphate | cytosol | 5.4.2.2, 2.7.5.1 | NZ_CP004372_1_2192197_2190839 | -
1,4-alpha-glucan branching enzyme (glycogen -> bglycogen) | branching glycogen → Glycogen | cytosol | 2.4.1.18 | NZ_CP004372_1_2135452_2133674 | -
D-Ribose 1,5-phosphomutase | Ribose 1-phosphate ⇌ alpha-D-Ribose 5-phosphate | cytosol | 5.4.2.2, 2.7.5.1 | NZ_CP004372_1_2192197_2190839 or NZ_CP004372_1_3513180_3512005 | -
alpha-D-Glucose 6-phosphate ketol-isomerase | 6-O-phosphonato-alpha-D-glucopyranose ⇌ 6-O-phosphonato-beta-D-fructofuranose | cytosol | 5.3.1.9 | NZ_CP004372_1_2918355_2916823 | -
rxn90051_c0 | H2O + 4 ATP + 4 Glucose-1-phosphate → 4 PPi + 4 ADP + glycogen(n-1) | cytosol | 2.4.1.21 | NZ_CP004372_1_2125712_2127124 | -
debranching enzyme, glycogen α-1,6-glucanohydrolase | H2O + Glycogen → Maltose + Amylotriose | extracellular space | 3.2.1.68 | NZ_CP004372_1_2127169_2129145 | -

Genes: NZ_CP004372_1_2918355_2916823, NZ_CP004372_1_2124468_2125691, NZ_CP004372_1_2192197_2190839, NZ_CP004372_1_3513180_3512005, NZ_CP004372_1_2135452_2133674, NZ_CP004372_1_2125712_2127124, NZ_CP004372_1_2127169_2129145

Subsystem: starch biosynthesis